Oxidative Phosphorylation in Clostridium ventriculi 2789STDY5834858
Subsystem of EMBL GEMs Clostridium ventriculi 2789STDY5834858, a genome-scale metabolic model of Clostridium ventriculi 2789STDY5834858. It holds 4 reactions and 5 genes.
The model file names no subsystems; reactions are grouped by the subsystem or pathway that their identifiers have in BiGG, VMH, KEGG or MetaCyc, so a group may be only a fragment of its pathway.

1. Calcium transport via ABC system (CA2abc), EC 3.6.3.8
   ATP [cytosol] + H2O [cytosol] + Calcium [extracellular space] -> ADP [cytosol] + Calcium [cytosol] + H+ [cytosol] + Phosphate [cytosol]
   Genes: WP_055258036.1

2. L-Lactate dehydrogenase (menaquinone) (L_LACD3), EC 1.1.2.3
   L-Lactate + Menaquinone 8 -> Menaquinol 8 + Pyruvate  (cytosol)
   Genes: WP_055257317.1

3. Nitrite Reductase (NADH) (NTRIR2x), EC 1.7.1.4
   5 H+ + 3 NADH + Nitrite -> 2 H2O + 3 NAD+ + Ammonium  (cytosol)
   Genes: WP_055257011.1

4. Thioredoxin reductase (NADPH) (TRDR), EC 1.8.1.9
   H+ + NADPH + Oxidized thioredoxin -> NADP+ + Reduced thioredoxin  (cytosol)
   Genes: WP_055258003.1 or WP_055258956.1